Cardiolipin Biosynthesis CL(a-13:0/16:0/i-17:0/25:0) (SMP0314536)

Organism: Mus musculus
Category: Metabolite Pathway / Metabolic

Summary:
Cardiolipin (CL) is an important component of the inner mitochondrial membrane where it constitutes about 20% of the total lipid composition. It is essential for the optimal function of numerous enzymes that are involved in mitochondrial energy metabolism (Wikipedia). Cardiolipin biosynthesis occurs mainly in the mitochondria, but there also exists an alternative synthesis route for CDP-diacylglycerol that takes place in the endoplasmic reticulum. This second route may supplement this pathway. All membrane-localized enzymes are coloured dark green in the image. First, dihydroxyacetone phosphate (or glycerone phosphate) from glycolysis is used by the cytosolic enzyme glycerol-3-phosphate dehydrogenase [NAD(+)] to synthesize sn-glycerol 3-phosphate. Second, the mitochondrial outer membrane enzyme glycerol-3-phosphate acyltransferase esterifies an acyl-group to the sn-1 position of sn-glycerol 3-phosphate to form 1-acyl-sn-glycerol 3-phosphate (lysophosphatidic acid or LPA). Third, the enzyme 1-acyl-sn-glycerol-3-phosphate acyltransferase converts LPA into phosphatidic acid (PA or 1,2-diacyl-sn-glycerol 3-phosphate) by esterifying an acyl-group to the sn-2 position of the glycerol backbone. PA is then transferred to the inner mitochondrial membrane to continue cardiolipin synthesis. Fourth, magnesium-dependent phosphatidate cytidylyltransferase catalyzes the conversion of PA into CDP-diacylglycerol. Fifth, CDP-diacylglycerol--glycerol-3-phosphate 3-phosphatidyltransferase synthesizes phosphatidylglycerophosphate (PGP). Sixth, phosphatidylglycerophosphatase and protein-tyrosine phosphatase dephosphorylates PGP to form phosphatidylglycerol (PG). Last, cardiolipin synthase catalyzes the synthesis of cardiolipin by transferring a phosphatidyl group from a second CDP-diacylglycerol to PG. It requires a divalent metal cation cofactor.

References:
PMID 3027100, PMID 3755721, PMID 3015943, PMID 1721057, PMID 16682971, PMID 16141072